A KEGG organism pathway
Organism: Sulfolobus sp. E11-6 (Prokaryotes > Archaea > Thermoproteota > Sulfolobus)
Genes are placed on KEGG's reference pathway by orthology. The organism may not use every step.

Reaction sequence 1 (genes listed for only part of it):
Step 1: Nitrate => Nitrite. Nitrite + Acceptor + H2O <=> Nitrate + Reduced acceptor (R00798, EC 1.7.99.-). Catalysed by nitrate reductase / nitrite oxidoreductase, alpha subunit: GFS33_10930; nitrate reductase / nitrite oxidoreductase, beta subunit: narH (GFS33_10935); nitrate reductase gamma subunit: narI (GFS33_10945). Alternatively: Nitrate + Hydroquinone <=> Nitrite + Quinone + H2O (R09497, EC 1.7.5.1). Catalysed by nitrate reductase / nitrite oxidoreductase, alpha subunit: GFS33_10930; nitrate reductase / nitrite oxidoreductase, beta subunit: narH; nitrate reductase gamma subunit: narI.
Step 2: Nitrite => Ammonia. Reaction R00787 or R05712. No gene is listed for this step.

The pathway described above: Nitrogen cycle - Sulfolobus sp. E11-6
KEGG pathway sulo01310
Class: Pathway map
